SRR9274944.asm1 (Gibbons-Lab/2021_microbiome_course_data): Membrane Lipid Metabolism
Organism: an organism or community that the file does not name
6 reactions and 3 genes.
The model file names no subsystems; reactions are grouped by the subsystem or pathway that their identifiers have in BiGG, VMH, KEGG or MetaCyc, so a group may be only a fragment of its pathway.

- Acetyl-CoA + ATP + Bicarbonate -> ADP + H+ + Malonyl CoA + Phosphate in the cytosol. Acetyl-CoA carboxylase (EC 6.4.1.2), encoded by k141_10_136 or k141_16_77 or (k141_10_136 and k141_16_77).
- Acyl carrier protein + Malonyl CoA <-> CoA + Malonyl-[acyl-carrier protein] in the cytosol. Malonyl-CoA-ACP transacylase (EC 2.3.1.-, 2.3.1.0, 2.3.1.39, 2.3.1.85, 2.3.1.86), encoded by k141_10_135.
- Crotonoyl-CoA + FADH2 -> Butanoyl-CoA + FAD in the cytosol. Acyl-CoA dehydrogenase (butanoyl-CoA), no gene assigned.
- Decanoyl-CoA (n-C10:0CoA) + FAD <-> Trans-Dec-2-enoyl-CoA + FADH2 in the cytosol. Acyl-CoA dehydrogenase (decanoyl-CoA) (EC 1.3.99.3), no gene assigned.
- FAD + Tetradecanoyl-CoA (n-C14:0CoA) <-> FADH2 + Trans-Tetradec-2-enoyl-CoA in the cytosol. Acyl-CoA dehydrogenase (tetradecanoyl-CoA) (EC 1.3.3.6, 1.3.8.7, 1.3.8.8, 1.3.8.9, 1.3.99.-, 1.3.99.3), no gene assigned.
- Tetradecenoyl-CoA (n-C14:1CoA) <-> Trans-Tetradec-2-enoyl-CoA in the cytosol. 3-cis-2-trans-enoyl-CoA isomerase (EC 5.3.3.8), no gene assigned.